# Nitrogen metabolism - Synechococcus sp. NB0720_010
KEGG pathway syno00910
Organism: Synechococcus sp. NB0720_010 (Prokaryotes > Bacteria > Cyanobacteriota > Synechococcus)
Projected from a reference pathway through KEGG orthologs, so not all of it need apply to this organism.
Only part of this genome's gene assignments is listed here.
Class: Metabolism > Energy metabolism

The biological process of the nitrogen cycle is a complex interplay among different microorganisms catalyzing different reactions, where nitrogen is found in various oxidation states ranging from +5 in nitrate to -3 in ammonia. The core nitrogen cycle involves four reduction pathways and two oxidation pathways. Nitrogen fixation is the process of reducing atmospheric molecular nitrogen to ammonia, a biologically useful reduced form incorporated into amino acids and other vital compounds. The ability of fixing atmospheric nitrogen by the nitrogenase enzyme complex is present in restricted prokaryotes (diazotrophs). The other reduction pathways are assimilatory nitrate reduction and dissimilatory nitrate reduction both for conversion to ammonia, and denitrification. Denitrification is a respiration in which nitrate or nitrite is reduced as a terminal electron acceptor under low oxygen or anoxic conditions, producing gaseous nitrogen compounds (N2, NO and N2O) to the atmosphere. The two oxidation pathways are nitrification and anaerobic ammonium oxidation (anammox). Nitrification is the oxidation of ammonia (NH3) with oxygen into nitrite followed by the oxidation of nitrite into nitrate. The first step is performed by ammonia-oxidizing microorganisms (e.g., Nitrosomonas and Nitrosococcus) and the second step by nitrite-oxidizing microorganisms (e.g., Nitrobacter). Anammox is a biochemical process of oxidizing ammonium (NH4+) into dinitrogen gas (N2) using nitrite as an electron acceptor. It occurs in the anammoxosome, a membrane bound compartment inside the cytoplasm, of anammox bacteria (e.g., Planctomycetes).

Reactions
* Ammonia => L-Glutamine. ATP + L-Glutamate + Ammonia <=> ADP + Orthophosphate + L-Glutamine (R00253, EC 6.3.1.2). Catalysed by glutamine synthetase: glnA (LY254_01190), LY254_03145.
* L-Glutamine => L-Glutamate. 2 L-Glutamate + 2 Oxidized ferredoxin <=> L-Glutamine + 2-Oxoglutarate + 2 Reduced ferredoxin + 2 H+ (R00021, EC 1.4.7.1). Catalysed by glutamate synthase (ferredoxin): gltB (LY254_06665).
* HCO3- + Cyanate => Carbamate. Cyanate + H+ + HCO3- <=> CO2 + Carbamate (R03546, EC 4.2.1.104). Catalysed by cyanate lyase: cynS (LY254_08800).
